EXC-STARCH-N27 in an organism or community that the file does not name
Subsystem of C_symbiosum (DriesClose/Validation-PaRMMoSaHN), a genome-scale metabolic model of an organism or community that the file does not name. It holds 9 reactions and 25 genes.

reaction | equation | compartment | EC | gene rule | PMID
rxn00062_c0: ATP phosphohydrolase (protein-secreting) | H2O + ATP -> Phosphate + H+ + ADP | cytosol | 7.1.2.2, 3.6.3.14 | ((NOEMGP_14050 or NOEMGP_15090 or NOEMGP_17250) and (NOEMGP_17260 or NOEMGP_20690)) or NOEMGP_01070 or NOEMGP_04940 or NOEMGP_04945 or NOEMGP_05380 or NOEMGP_05385 or NOEMGP_06545 or NOEMGP_06730 or NOEMGP_08180 or NOEMGP_08330 or NOEMGP_09360 or NOEMGP_10235 or NOEMGP_11390 or NOEMGP_11760 or NOEMGP_11965 or NOEMGP_14830 or NOEMGP_15755 or NOEMGP_16685 or NOEMGP_17965 or NOEMGP_21585 | -
rxn05170_c0: Maltose-ABC transport | H2O [cytosol] + ATP [cytosol] + Maltose [extracellular space] -> Phosphate [cytosol] + H+ [cytosol] + Maltose [cytosol] + ADP [cytosol] | several | 3.6.3.18, 3.6.3.19, 3.A.1.1.- | NOEMGP_00115 or NOEMGP_06730 or NOEMGP_08330 or NOEMGP_10235 or NOEMGP_11390 or NOEMGP_11965 or NOEMGP_14830 or NOEMGP_15755 | -
rxn05608_c0: ATP phosphohydrolase (disaccharide-importing) | H2O [cytosol] + ATP [cytosol] + Amylotriose [extracellular space] -> Phosphate [cytosol] + H+ [cytosol] + ADP [cytosol] + Amylotriose [cytosol] | several | 3.6.3.18, 7.5.2.2 | NOEMGP_06730 or NOEMGP_08330 or NOEMGP_10235 or NOEMGP_11390 or NOEMGP_11965 or NOEMGP_14830 or NOEMGP_15755 | -
rxn90038_c0: gamma-amylase (exo, acting on n=27 starch) | starch (n=27, 3xalpha1-6, 23xalpha1-4)-e0 + 26 H2O -> 27 D-Glucose | extracellular space | 3.2.1.3 | - | -
rxn90039_c0: gamma-amylase (exo, acting on maltotridecaose) | 12 H2O + Maltotridecaose-e0 -> 13 D-Glucose | extracellular space | 3.2.1.3 | - | -
rxn90040_c0: gamma-amylase (exo, acting on Maltoundecaose) | 10 H2O + Maltoundecaose-e0 -> 11 D-Glucose | extracellular space | 3.2.1.3 | - | -
rxn90041_c0: gamma-amylase (exo, acting on Maltooctaose) | 7 H2O + Maltooctaose-e0 -> 8 D-Glucose | extracellular space | 3.2.1.3 | - | -
rxn90042_c0: gamma-amylase (exo, acting on Maltohexaose) | 5 H2O + Maltohexaose-e0 -> 6 D-Glucose | extracellular space | 3.2.1.3 | - | -
rxn90045_c0: gamma-amylase (exo, acting on n=19 starch) | 18 H2O + starch (n=19, 3xalpha1-6, 15xalpha1-4)-e0 -> 19 D-Glucose | extracellular space | 3.2.1.3 | - | -

Genes: NOEMGP_14050, NOEMGP_15090, NOEMGP_17250, NOEMGP_17260, NOEMGP_20690, NOEMGP_01070, NOEMGP_04940, NOEMGP_04945, NOEMGP_05380, NOEMGP_05385, NOEMGP_06545, NOEMGP_06730, NOEMGP_08180, NOEMGP_08330, NOEMGP_09360, NOEMGP_10235, NOEMGP_11390, NOEMGP_11760, NOEMGP_11965, NOEMGP_14830, NOEMGP_15755, NOEMGP_16685, NOEMGP_17965, NOEMGP_21585, NOEMGP_00115